AGORA2 Escherichia coli KTE202: genome-scale metabolic model of Escherichia coli KTE202 (version 2.01)
AGORA2 reconstructs the metabolism of human-associated microbes: drafts from KBase/ModelSEED refined with the DEMETER pipeline (Heinken et al. 2023, PMID 36658342).

The model has 3600 reactions, 3133 metabolites and 1408 genes. Metabolites by compartment: cytosol 2013, extracellular space 560, periplasm 560.

Subsystems (reactions, genes):
- Transport, periplasmatic: 1150, 0
- Exchange/demand reaction: 580, 112
- Glycerophospholipid metabolism: 205, 72
- Drug metabolism: 185, 4
- Fatty acid synthesis: 132, 13
- Nucleotide interconversion: 86, 74
- Arginine and proline metabolism: 44, 65
- Cell wall biosynthesis: 39, 36
- Reactions with no subsystem: 39, 20
- Glycolysis/gluconeogenesis: 38, 67
- Xenobiotics metabolism: 37, 43
- Pyruvate metabolism: 34, 69
- Valine, leucine, and isoleucine metabolism: 32, 38
- Phenylalanine metabolism: 32, 37
- Pentose phosphate pathway: 32, 45
- Pentose and glucuronate interconversions: 30, 47
- Methionine and cysteine metabolism: 30, 40
- Lipopolysaccharide biosynthesis: 30, 33
- Folate metabolism: 29, 32
- Ubiquinone and other terpenoid-quinone biosynthesis: 28, 17
- Fructose and mannose metabolism: 28, 61
- Starch and sucrose metabolism: 27, 35
- Citric acid cycle: 26, 40
- Pyrimidine synthesis: 23, 21
- Glyoxylate and dicarboxylate metabolism: 22, 45
- Flavonoid, isoflavonoid, and polyphenol metabolism: 22, 20
- Lysine metabolism: 21, 25
- Fatty acid oxidation: 21, 23
- Vitamin B12 metabolism: 21, 16
- Glycine, serine, alanine, and threonine metabolism: 21, 37
- NAD metabolism: 21, 26
- Terpenoid backbone biosynthesis: 20, 16
- Biotin metabolism: 19, 13
- Propanoate metabolism: 18, 33
- Tryptophan metabolism: 18, 28
- Peptide metabolism: 18, 10
- Purine catabolism: 17, 24
- Aminosugar metabolism: 17, 35
- Pyrimidine catabolism: 16, 21
- Histidine metabolism: 16, 18
- Vitamin B6 metabolism: 15, 19
- Miscellaneous: 15, 28
- Sulfur metabolism: 15, 22
- Thiamine metabolism: 15, 21
- Vitamin B2 metabolism: 15, 19
- Galactose metabolism: 15, 23
- CoA synthesis: 13, 11
- Glutamate metabolism: 13, 25
- Purine synthesis: 13, 14
- Alanine and aspartate metabolism: 13, 20
- Glutathione metabolism: 12, 23
- Inositol phosphate metabolism: 11, 10
- Butanoate metabolism: 10, 10
- Sphingolipid metabolism: 10, 6
- Urea cycle: 9, 17
- Heme synthesis: 9, 11
- Ascorbate and aldarate metabolism: 8, 13
- Tyrosine metabolism: 8, 18
- Beta-alanine metabolism: 8, 18
- N-glycan degradation: 7, 6
- Nitrogen metabolism: 7, 7
- Bile acid metabolism: 6, 2
- Plant polysaccharide degradation: 6, 5
- Nucleotide sugar metabolism: 6, 14
- Others: 6, 9
- Methane metabolism: 5, 5
- O-glycan degradation: 5, 2
- Unassigned: 5, 8
- Benzoate degradation: 4, 4
- Aminobenzoate degradation: 4, 6
- Nucleotide salvage pathway: 4, 6
- Phenylpropanoid biosynthesis: 4, 2
- Cholesterol metabolism: 4, 3
- Squalene and cholesterol synthesis: 4, 6
- Geraniol degradation: 4, 11
- Vitamin A metabolism: 4, 11
- Zeatin biosynthesis: 3, 3
- Fluorobenzoate degradation: 3, 1
- Steroid metabolism: 3, 5
- Tetrahydrobiopterin metabolism: 3, 2
- Fatty acid biosynthesis: 3, 2
- Taurine and hypotaurine metabolism: 3, 7
- ROS detoxification: 3, 10
- Toluene degradation: 2, 3
- Atrazine degradation: 2, 2
- Oxidative phosphorylation: 2, 4
- Biosynthesis of siderophore group nonribosomal peptides: 2, 3
- Polyketide sugar unit biosynthesis: 2, 1
- Nicotine degradation: 2, 2
- Primary amine metabolism: 2, 2
- Diterpenoid biosynthesis: 2, 1
- tRNA Charging: 2, 3
- Bile acid synthesis: 2, 9
- Histone phosphorylation: 2, 5
- Limonene and pinene degradation: 2, 3
- Naphthalene degradation: 2, 4
- CoA catabolism: 2, 3
- Isoquinoline alkaloid biosynthesis: 2, 2
- Selenoamino acid metabolism: 2, 3
- Carbon fixation pathways in prokaryotes: 1, 4
- Glycine, serine and threonine metabolism: 1, 1
- Transport, extracellular: 1, 0
- C5-branched dibasic acid metabolism: 1, 2
- Heparan sulfate degradation: 1, 1
- Glycosphingolipid metabolism: 1, 1
- Arachidonic acid metabolism: 1, 2
- D-Arginine and D-ornithine metabolism: 1, 2
- Cyanoamino acid metabolism: 1, 3
- Lipoate metabolism: 1, 2
- Carbon fixation in photosynthetic organisms: 1, 1